One subsystem of AGORA2 Bacillus wiedmannii MM3, a genome-scale metabolic model of Bacillus wiedmannii MM3, version 2.01: 43 reactions and 81 genes.

1. 5-deoxyadenosine nuclosidase
   5-Deoxyadenosine + H2O → 5-deoxyribose + Adenine  (cytosol)

2. acetylornithine transaminase, EC 2.6.1.11
   N(2)-acetyl-L-ornithine + 2-Oxoglutarate ⇌ 2-acetamido-5-oxopentanoate + L-glutamate  (cytosol)
   Genes: 526971.3.4817_7.peg

3. glutamate 5-kinase, EC 2.7.2.11
   ATP + L-glutamate → ADP + L-Glutamate 5-phosphate  (cytosol)
   Genes: 526971.3.3684.peg

4. Glutamate-5-semialdehyde dehydrogenase, reversible, EC 1.2.1.41
   L-Glutamate 5-phosphate + H+ + NADPH ⇌ L-Glutamate 5-semialdehyde + NADP+ + phosphate  (cytosol)
   Genes: 526971.3.3685.peg

5. ornithine transacetylase, EC 2.3.1.35
   N(2)-acetyl-L-ornithine + L-glutamate ⇌ N-acetyl-L-glutamate(2-) + Ornithine  (cytosol)
   Genes: 526971.3.2880_17.peg

6. acetylglutamate kinase, EC 2.7.2.8
   N-acetyl-L-glutamate(2-) + ATP → N-acetyl-L-gamma-glutamyl phosphate(3-) + ADP  (cytosol)
   Genes: 526971.3.4816_19_1.peg

7. L-Arginine:glycine amidinotransferase
   4-Aminobutanoate + L-arginine ⇌ 4-Guanidinobutanoate + Ornithine  (cytosol)
   Genes: BCERE0006_RS03160 or BCERE0006_RS15760

8. 4-Guanidinobutanoate amidinohydrolase
   4-Guanidinobutanoate + H2O ⇌ 4-Aminobutanoate + Urea  (cytosol)
   Genes: BCERE0006_RS21385 or BCERE0006_RS21390

9. ornithine cyclodeaminase, EC 4.3.1.12
   Ornithine → Ammonium + L-proline  (cytosol)
   Genes: 526971.3.1459.peg

10. L-ProlineNADP+ 5-oxidoreductase, EC 1.5.1.2
   NADP+ + L-proline ⇌ 1-Pyrroline-5-carboxylate + 2 H+ + NADPH  (cytosol)
   Genes: (WP_000360698.1 or BCERE0006_RS00915 or BCERE0006_RS14255 or BCERE0006_RS19485 or WP_000027261.1 or WP_000956273.1) or BCERE0006_RS20410

11. L-Proline,2-oxoglutarate:oxygen oxidoreductase (4-hydroxylating), EC 1.14.11.2
   2-Oxoglutarate + O2 + L-proline → trans-4-hydroxy-L-proline + CO2 + Succinate  (cytosol)
   Genes: BCERE0006_RS19965

12. trans-4-Hydroxy-L-proline 2-epimerase, EC 5.1.1.8
   trans-4-hydroxy-L-proline ⇌ cis-4-Hydroxy-D-proline  (cytosol)
   Genes: BCERE0006_RS13005

13. cis-4-Hydroxy-D-proline:oxygen oxidoreductase (deaminating), EC 1.4.3.3
   cis-4-Hydroxy-D-proline + O2 → 1-Pyrroline-4-hydroxy-2-carboxylate + Hydrogen peroxide + H+  (cytosol)
   Genes: BCERE0006_RS13010

14. 1-Pyrroline-4-hydroxy-2-carboxylate aminohydrolase (decyclizing), EC 3.5.4.22
   1-Pyrroline-4-hydroxy-2-carboxylate + H2O + H+ ⇌ 2,5-Dioxopentanoate + Ammonium  (cytosol)
   Genes: BCERE0006_RS12995 or (BCERE0006_RS19355 or BCERE0006_RS15820)

15. L-ProlineNAD+ 5-Oxidoreductase, EC 1.5.1.2, 1.5.99.8
   NAD+ + L-proline → 1-Pyrroline-5-carboxylate + 2 H+ + NADH  (cytosol)
   Genes: WP_000956273.1 or BCERE0006_RS19485 or WP_000027261.1 or BCERE0006_RS14255 or BCERE0006_RS00915 or WP_000360698.1

16. proline racemase, EC 5.1.1.4
   L-proline ⇌ D-proline  (cytosol)
   Genes: (WP_000868769.1 or WP_001025578.1) or BCERE0006_RS13005

17. ornithine transaminase, EC 2.6.1.13
   2-Oxoglutarate + Ornithine → L-Glutamate 5-semialdehyde + L-glutamate  (cytosol)
   Genes: WP_000616656.1 or BCERE0006_RS05220

18. Adenosylmethionine Decarboxylase, EC 4.1.1.50
   S-Adenosyl-L-methionine + H+ → S-Adenosylmethioninamine + CO2  (cytosol)
   Genes: BCERE0006_RS24625 or BCERE0006_RS22125

19. allophanate hydrolase, EC 3.5.1.54
   Allophanate + H2O + 3 H+ → 2 CO2 + 2 Ammonium  (cytosol)
   Genes: BCERE0006_RS13745 and BCERE0006_RS13740

20. Arginine deiminase, EC 3.5.3.6
   L-arginine + H2O → L-citrulline + Ammonium  (cytosol)
   Genes: (BCERE0006_RS01650 or WP_000682335.1) or (BCERE0006_RS01650 or WP_000682335.1)

21. arginine decarboxylase, EC 4.1.1.19
   L-arginine + H+ → agmatinium(2+) + CO2  (cytosol)
   Genes: WP_001075290.1 or BCERE0006_RS18650 or WP_000084891.1

22. Agmantine deiminase, EC 3.5.3.12
   agmatinium(2+) + H2O → N-Carbamoylputrescine + Ammonium  (cytosol)
   Genes: WP_000758200.1

23. agmatinase, EC 3.5.3.11
   agmatinium(2+) + H2O → Putrescine + Urea  (cytosol)
   Genes: WP_001209823.1 or BCERE0006_RS25535

24. Spermidine:putrescine 4-aminobutyltransferase
   Putrescine + Spermidine ⇌ trimethylenediaminium + Homospermidine  (cytosol)
   Genes: (BCERE0006_RS20060 or WP_000103901.1) or WP_000504750.1

25. Putrescine:putrescine 4-aminobutyltransferase (ammonia-forming)
   2 Putrescine ⇌ Homospermidine + Ammonium  (cytosol)
   Genes: BCERE0006_RS20060 or WP_000103901.1

26. Carbamate kinase, EC 2.7.2.2
   ATP + CO2 + Ammonium ⇌ ADP + Carbamoyl phosphate + 2 H+  (cytosol)
   Genes: BCERE0006_RS01635 or WP_000113963.1

27. N-acetylornithine carbamoyltransferase, EC 2.1.3.9
   N(2)-acetyl-L-ornithine + Carbamoyl phosphate → N-Acetyl-L-citrulline + phosphate  (cytosol)
   Genes: WP_000019750.1 or WP_000193058.1 or BCERE0006_RS15770 or BCERE0006_RS16815

28. Creatinine iminohydrolase
   creatinine + H2O + H+ ⇌ N-Methylhydantoin + Ammonium  (cytosol)
   Genes: BCERE0006_RS15825 or BCERE0006_RS19365

29. L-Erythro-4-Hydroxyglutamate:2-Oxoglutarate Aminotransferase, EC 2.6.1.1
   2-Oxoglutarate + erythro-4-hydroxy-L-glutamate(1-) → 4-hydroxy-2-oxoglutarate(2-) + L-glutamate  (cytosol)
   Genes: BCERE0006_RS07145 or WP_000761556.1 or BCERE0006_RS13875 or BCERE0006_RS17545 or BCERE0006_RS09270

30. gamma-glutamyl-gamma aminobutyric acid dehydrogenase, EC 1.2.1.-
   gamma-glutamyl-gamma-butyraldehyde + H2O + NADP+ ⇌ gamma-glutamyl-gamma aminobutyric acid + 2 H+ + NADPH  (cytosol)
   Genes: BCERE0006_RS26710 or WP_000414854.1 or BCERE0006_RS17790 or WP_000591694.1

31. gamma-glutamyl-gamma-aminobutyric acid hydrolase, EC 3.5.1.94
   gamma-glutamyl-gamma aminobutyric acid + H2O → 4-Aminobutanoate + L-glutamate  (cytosol)
   Genes: WP_033662520.1

32. Gamma-glutamyl-gamma aminobutyric acid dehydrogenase, NAD, EC 1.2.1.-
   gamma-glutamyl-gamma-butyraldehyde + H2O + NAD+ ⇌ gamma-glutamyl-gamma aminobutyric acid + 2 H+ + NADH  (cytosol)
   Genes: BCERE0006_RS17790 or WP_000591694.1 or WP_000414854.1 or BCERE0006_RS26710

33. Glutathionylspermidine synthetase, EC 6.3.1.8
   ATP + Reduced glutathione + Spermidine → ADP + Glutathionylspermidine + H+ + phosphate  (cytosol)
   Genes: WP_000287876.1 or WP_000084964.1

34. S-Adenosyl-L-methionine:[myelin-basic-protein]-arginine N-omega methyltransferase
   S-Adenosyl-L-methionine + [Myeline basic protein] L-arginine ⇌ S-Adenosyl-L-homocysteine + H+ + [Myeline basic protein] N(omega)-methyl-L-arginine  (cytosol)
   Genes: WP_000649698.1

35. methylthioadenosine nucleosidase, EC 3.2.2.16
   5-Methylthioadenosine + H2O → 5-Methylthio-D-ribose + Adenine  (cytosol)
   Genes: (BCERE0006_RS20670 or BCERE0006_RS13165 or BCERE0006_RS08465 or WP_000820815.1 or BCERE0006_RS11485) and (BCERE0006_RS20670 or BCERE0006_RS13165 or BCERE0006_RS08465 or WP_000742451.1 or BCERE0006_RS11485)

36. 5-methylthioribose kinase, EC 2.7.1.100
   5-Methylthio-D-ribose + ATP → 5-Methylthio-5-deoxy-D-ribose 1-phosphate + ADP + H+  (cytosol)
   Genes: (BCERE0006_RS18970 or BCERE0006_RS01780) or (WP_000033234.1 or WP_000542693.1)

37. 5-Methylthioribose-1-Phosphate Isomerase, EC 5.3.1.23
   5-Methylthio-5-deoxy-D-ribose 1-phosphate ⇌ 5-Methylthio-5-deoxy-D-ribulose 1-phosphate  (cytosol)
   Genes: BCERE0006_RS18965 or BCERE0006_RS01775

38. 5-Methylthio-5-Deoxy-D-Ribulose 1-Phosphate Dehydratase, EC 4.2.1.109
   5-Methylthio-5-deoxy-D-ribulose 1-phosphate → 2,3-diketo-5-methylthio-1-phosphopentane + H2O  (cytosol)
   Genes: BCERE0006_RS18995 or WP_000811320.1

39. Nitric Oxide Synthase (Intermediate Forming), EC 1.14.13.39
   L-arginine + H+ + NADPH + O2 → H2O + NADP+ + N-(omega)-Hydroxyarginine  (cytosol)
   Genes: BCERE0006_RS25885 or WP_000047616.1

40. N-(omega)-Hydroxyarginine,NADPH:oxygen oxidoreductase (nitric-oxide-forming), EC 1.14.13.165
   NADPH + 2 N-(omega)-Hydroxyarginine + 2 O2 → 2 L-citrulline + 2 H2O + H+ + NADP+ + 2 Nitric oxide  (cytosol)
   Genes: WP_000047616.1 or BCERE0006_RS25885

41. Succinylarginine dihydrolase, EC 2.6.1.69
   2 H2O + 2 H+ + N2-Succinyl-L-arginine → CO2 + 2 Ammonium + N2-Succinyl-L-ornithine  (cytosol)
   Genes: BCERE0006_RS01650 or WP_000682335.1

42. Spermidine acetyltransferase, EC 2.3.1.57
   Acetyl-CoA + Spermidine → N(1)-acetylspermidinium(2+) + CoA + H+  (cytosol)
   Genes: BCERE0006_RS24095 or WP_000076819.1

43. Spermidine acetyltransferase (N8), EC 2.3.1.57, 2.6.1.29
   Acetyl-CoA + Spermidine → CoA + H+ + N(8)-acetylspermidinium(2+)  (cytosol)
   Genes: BCERE0006_RS24095 or WP_000076819.1

Subsystem: Arginine and proline metabolism